A KEGG organism pathway
Organism: Enterocloster bolteae (Prokaryotes > Bacteria > Clostridia > Enterocloster)
Projected from a reference pathway through KEGG orthologs, so not all of it need apply to this organism.

## Reaction sequence 1 (genes listed for only part of it)
1) AMP => IMP. Reaction R00181. No gene is listed for this step.
2) IMP => Inosine. IMP + H2O <=> Inosine + Orthophosphate (R01126, EC 3.1.3.5). Catalysed by 5'-nucleotidase / UDP-sugar diphosphatase: CGC65_30535.
3) From the substrate of step 1: AMP => Adenosine. AMP + H2O <=> Adenosine + Orthophosphate (R00183, EC 3.1.3.5). Catalysed by 5'-nucleotidase / UDP-sugar diphosphatase: CGC65_30535.
4) Adenosine => Inosine. Adenosine + H2O <=> Inosine + Ammonia (R01560, EC 3.5.4.4). Catalysed by purine-nucleoside/S-methyl-5'-thioadenosine phosphorylase / adenosine deaminase: CGC65_13940.
5) Inosine <=> Hypoxanthine. Inosine + Orthophosphate <=> Hypoxanthine + alpha-D-Ribose 1-phosphate (R01863, EC 2.4.2.1). Catalysed by purine-nucleoside phosphorylase: CGC65_28495; purine-nucleoside phosphorylase: deoD (CGC65_15825), deoD (CGC65_27350); purine-nucleoside/S-methyl-5'-thioadenosine phosphorylase / adenosine deaminase: CGC65_13940.
6) Hypoxanthine => Xanthine. Hypoxanthine + NAD+ + H2O <=> Xanthine + NADH + H+ (R01768, EC 1.17.1.4). Catalysed by xanthine dehydrogenase molybdenum-binding subunit: CGC65_21650; xanthine dehydrogenase FAD-binding subunit: CGC65_09725, CGC65_18645, CGC65_19605, CGC65_21645, CGC65_27390; xanthine dehydrogenase iron-sulfur-binding subunit: CGC65_18650, CGC65_21640.
7) Xanthine => Urate. Xanthine + NAD+ + H2O <=> Urate + NADH + H+ (R02103, EC 1.17.1.4). Catalysed by xanthine dehydrogenase molybdenum-binding subunit: CGC65_21650; xanthine dehydrogenase FAD-binding subunit: CGC65_09725, CGC65_18645, CGC65_19605, CGC65_21645, CGC65_27390; xanthine dehydrogenase iron-sulfur-binding subunit: CGC65_18650, CGC65_21640.

## Reaction sequence 2
1) GMP => Guanosine. GMP + H2O <=> Guanosine + Orthophosphate (R01227, EC 3.1.3.5). Catalysed by 5'-nucleotidase / UDP-sugar diphosphatase: CGC65_30535.
2) Guanosine <=> Guanine. Guanosine + Orthophosphate <=> Guanine + alpha-D-Ribose 1-phosphate (R02147, EC 2.4.2.1). Catalysed by purine-nucleoside phosphorylase: CGC65_28495; purine-nucleoside phosphorylase: deoD; purine-nucleoside/S-methyl-5'-thioadenosine phosphorylase / adenosine deaminase: CGC65_13940.
3) Guanine => Xanthine. Guanine + H2O <=> Xanthine + Ammonia (R01676, EC 3.5.4.3). Catalysed by guanine deaminase: CGC65_21660.
4) Xanthine => Urate. Reaction R02103 (CGC65_21650, CGC65_09725, CGC65_18645, CGC65_19605, CGC65_21645, CGC65_27390, CGC65_18650, CGC65_21640), as in step 7 of reaction sequence 1.

## Reaction sequence 3 (genes listed for only part of it)
1) IMP => Xanthosine 5'-phosphate. IMP + NAD+ + H2O <=> Xanthosine 5'-phosphate + NADH + H+ (R01130, EC 1.1.1.205). Catalysed by IMP dehydrogenase: CGC65_07945, CGC65_24930.
2) Xanthosine 5'-phosphate => GMP. ATP + Xanthosine 5'-phosphate + Ammonia <=> AMP + Diphosphate + GMP (R01230, EC 6.3.5.2). Catalysed by GMP synthase (glutamine-hydrolysing): CGC65_02505, CGC65_22265. Alternatively: ATP + Xanthosine 5'-phosphate + L-Glutamine + H2O <=> AMP + Diphosphate + GMP + L-Glutamate (R01231, EC 6.3.5.2). Catalysed by GMP synthase (glutamine-hydrolysing): CGC65_02505, CGC65_22265.
3) GMP <=> GDP. ATP + GMP <=> ADP + GDP (R00332, EC 2.7.4.8). Catalysed by guanylate kinase: CGC65_00190, CGC65_14040.
4) GDP <=> GTP. Reaction R00330. No gene is listed for this step.

## Reaction sequence 4 (genes listed for only part of it)
1) ADP => dADP. dADP + Thioredoxin disulfide + H2O <=> Thioredoxin + ADP (R02017, EC 1.17.4.1). Catalysed by ribonucleoside-diphosphate reductase alpha chain: CGC65_27940; ribonucleoside-diphosphate reductase beta chain: CGC65_27935.
2) dADP <=> dATP. Reaction R01137. No gene is listed for this step.
3) New starting compound: GDP => dGDP. dGDP + Thioredoxin disulfide + H2O <=> GDP + Thioredoxin (R02019, EC 1.17.4.1). Catalysed by ribonucleoside-diphosphate reductase alpha chain: CGC65_27940; ribonucleoside-diphosphate reductase beta chain: CGC65_27935.
4) dGDP <=> dGTP. Reaction R01857. No gene is listed for this step.
5) New starting compound: CDP => dCDP. dCDP + Thioredoxin disulfide + H2O <=> Thioredoxin + CDP (R02024, EC 1.17.4.1). Catalysed by ribonucleoside-diphosphate reductase alpha chain: CGC65_27940; ribonucleoside-diphosphate reductase beta chain: CGC65_27935.
6) dCDP <=> dCTP. Reaction R02326. No gene is listed for this step.
7) New starting compound: UDP <=> dUDP. dUDP + Thioredoxin disulfide + H2O <=> Thioredoxin + UDP (R02018, EC 1.17.4.1). Catalysed by ribonucleoside-diphosphate reductase alpha chain: CGC65_27940; ribonucleoside-diphosphate reductase beta chain: CGC65_27935.
8) dUDP <=> dUTP. Reaction R02331. No gene is listed for this step.

## Reaction sequence 5 (genes listed for only part of it)
1) IMP => N6-(1,2-Dicarboxyethyl)-AMP. GTP + IMP + L-Aspartate <=> GDP + Orthophosphate + N6-(1,2-Dicarboxyethyl)-AMP (R01135, EC 6.3.4.4). Catalysed by adenylosuccinate synthase: CGC65_13360.
2) N6-(1,2-Dicarboxyethyl)-AMP => AMP. N6-(1,2-Dicarboxyethyl)-AMP <=> Fumarate + AMP (R01083, EC 4.3.2.2). Catalysed by adenylosuccinate lyase: CGC65_13345.
3) AMP <=> ADP. ATP + AMP <=> 2 ADP (R00127, EC 2.7.4.3). Catalysed by adenylate kinase: CGC65_26005.
4) ADP <=> ATP. Reaction R00331. No gene is listed for this step.

## Reaction sequence 6 (genes listed for only part of it)
1) UMP <=> UDP. ATP + UMP <=> ADP + UDP (R00158, EC 2.7.4.22). Catalysed by uridylate kinase: pyrH (CGC65_16175).
2) UDP <=> UTP. Reaction R00156. No gene is listed for this step.
3) UTP => CTP. ATP + UTP + Ammonia <=> ADP + Orthophosphate + CTP (R00571, EC 6.3.4.2). Catalysed by CTP synthase: CGC65_06695. Alternatively: ATP + UTP + L-Glutamine + H2O <=> ADP + Orthophosphate + CTP + L-Glutamate (R00573, EC 6.3.4.2). Catalysed by CTP synthase: CGC65_06695.
4) CTP <=> CDP. Reaction R00570. No gene is listed for this step.

## Reaction sequence 7 (genes listed for only part of it)
1) UDP <=> dUDP. Reaction R02018 (CGC65_27940, CGC65_27935), as in step 7 of reaction sequence 4.
2) dUDP <=> dUTP. Reaction R02331. No gene is listed for this step.
3) dUTP => dUMP. dUTP + H2O <=> dUMP + Diphosphate (R02100, EC 3.6.1.23). Catalysed by dUTP diphosphatase: CGC65_08235.
4) dUMP => dTMP. dUMP + 5,10-Methylenetetrahydrofolate <=> Dihydrofolate + dTMP (R02101, EC 2.1.1.45). Catalysed by thymidylate synthase: thyA (CGC65_08335).
5) dTMP => dTDP. Reaction R02094. No gene is listed for this step.
6) dTDP <=> dTTP. Reaction R02093. No gene is listed for this step.

## Further reactions
- Adenine <=> AMP. AMP + Diphosphate <=> Adenine + 5-Phospho-alpha-D-ribose 1-diphosphate (R00190, EC 2.4.2.7). Catalysed by adenine phosphoribosyltransferase: CGC65_28935.
- Adenine => Hypoxanthine. Adenine + H2O <=> Hypoxanthine + Ammonia (R01244, EC 3.5.4.2). Catalysed by adenine deaminase: ade (CGC65_05380), CGC65_12970, CGC65_19840, ade (CGC65_26215).
- Hypoxanthine => IMP. IMP + Diphosphate <=> Hypoxanthine + 5-Phospho-alpha-D-ribose 1-diphosphate (R01132, EC 2.4.2.8). Catalysed by hypoxanthine phosphoribosyltransferase: hpt (CGC65_01460).
- dGTP => Deoxyguanosine. dGTP + H2O <=> Deoxyguanosine + Triphosphate (R01856, EC 3.1.5.1). Catalysed by dGTPase: CGC65_02935, CGC65_17660.
- dGMP => Deoxyguanosine. dGMP + H2O <=> Deoxyguanosine + Orthophosphate (R01968, EC 3.1.3.5). Catalysed by 5'-nucleotidase / UDP-sugar diphosphatase: CGC65_30535.
- Deoxyguanosine <=> Guanine. Deoxyguanosine + Orthophosphate <=> Guanine + 2-Deoxy-D-ribose 1-phosphate (R01969, EC 2.4.2.1). Catalysed by purine-nucleoside phosphorylase: CGC65_28495; purine-nucleoside phosphorylase: deoD.
- Guanine => GMP. GMP + Diphosphate <=> Guanine + 5-Phospho-alpha-D-ribose 1-diphosphate (R01229, EC 2.4.2.22, 2.4.2.8). Catalysed by hypoxanthine phosphoribosyltransferase: hpt; xanthine phosphoribosyltransferase: CGC65_27280.
- dGMP <=> dGDP. ATP + dGMP <=> ADP + dGDP (R02090, EC 2.7.4.8). Catalysed by guanylate kinase: CGC65_00190, CGC65_14040.
- Uracil => UMP. UMP + Diphosphate <=> Uracil + 5-Phospho-alpha-D-ribose 1-diphosphate (R00966, EC 2.4.2.9). Catalysed by uracil phosphoribosyltransferase: CGC65_15795.
- UMP => Uridine. UMP + H2O <=> Uridine + Orthophosphate (R00963, EC 3.1.3.5). Catalysed by 5'-nucleotidase / UDP-sugar diphosphatase: CGC65_30535.
- Uridine => UMP. ATP + Uridine <=> ADP + UMP (R00964, EC 2.7.1.48). Catalysed by uridine kinase: CGC65_17635.
- Uridine => UMP. GTP + Uridine <=> GDP + UMP (R00968, EC 2.7.1.48). Catalysed by uridine kinase: CGC65_17635.
- Uridine <=> Uracil. Uridine + Orthophosphate <=> Uracil + alpha-D-Ribose 1-phosphate (R01876, EC 2.4.2.2, 2.4.2.3). Catalysed by pyrimidine-nucleoside phosphorylase: CGC65_17780; uridine phosphorylase: udp (CGC65_06570).
- CMP => Cytidine. CMP + H2O <=> Cytidine + Orthophosphate (R00511, EC 3.1.3.5). Catalysed by 5'-nucleotidase / UDP-sugar diphosphatase: CGC65_30535.
- Cytidine => CMP. ATP + Cytidine <=> ADP + CMP (R00513, EC 2.7.1.48). Catalysed by uridine kinase: CGC65_17635.
- CMP <=> CDP. ATP + CMP <=> ADP + CDP (R00512, EC 2.7.4.25). Catalysed by CMP/dCMP kinase: CGC65_08495, CGC65_12790.
- Cytidine => CMP. GTP + Cytidine <=> GDP + CMP (R00517, EC 2.7.1.48). Catalysed by uridine kinase: CGC65_17635.
- Cytidine => Uridine. Cytidine + H2O <=> Uridine + Ammonia (R01878, EC 3.5.4.5). Catalysed by cytidine deaminase: cdd (CGC65_17785).
- Cytidine <=> Cytosine. Cytidine + Orthophosphate <=> Cytosine + alpha-D-Ribose 1-phosphate (R02296, EC 2.4.2.2). Catalysed by pyrimidine-nucleoside phosphorylase: CGC65_17780.
- dCMP => dUMP. dCMP + H2O <=> dUMP + Ammonia (R01663, EC 3.5.4.12). Catalysed by dCMP deaminase: CGC65_27075.
- dUMP => Deoxyuridine. dUMP + H2O <=> Deoxyuridine + Orthophosphate (R02102, EC 3.1.3.5). Catalysed by 5'-nucleotidase / UDP-sugar diphosphatase: CGC65_30535.
- dCMP => Deoxycytidine. dCMP + H2O <=> Deoxycytidine + Orthophosphate (R01664, EC 3.1.3.5). Catalysed by 5'-nucleotidase / UDP-sugar diphosphatase: CGC65_30535.
- dCMP <=> dCDP. ATP + dCMP <=> ADP + dCDP (R01665, EC 2.7.4.25). Catalysed by CMP/dCMP kinase: CGC65_08495, CGC65_12790.
- Deoxycytidine => Deoxyuridine. Deoxycytidine + H2O <=> Deoxyuridine + Ammonia (R02485, EC 3.5.4.5). Catalysed by cytidine deaminase: cdd.
- dCTP => dUTP. dCTP + H2O <=> dUTP + Ammonia (R02325, EC 3.5.4.13). Catalysed by dCTP deaminase: dcd (CGC65_24935).
- dTMP => Thymidine. dTMP + H2O <=> Thymidine + Orthophosphate (R01569, EC 3.1.3.5). Catalysed by 5'-nucleotidase / UDP-sugar diphosphatase: CGC65_30535.
- Thymidine <=> Thymine. Thymidine + Orthophosphate <=> Thymine + 2-Deoxy-D-ribose 1-phosphate (R01570, EC 2.4.2.2). Catalysed by pyrimidine-nucleoside phosphorylase: CGC65_17780.
- dTTP => dTMP. dTTP + H2O <=> dTMP + Diphosphate (R11323, EC 3.6.1.-). Catalysed by nucleoside triphosphate pyrophosphatase: maf (CGC65_20835).
- Adenosine <=> Adenine. Adenosine + Orthophosphate <=> Adenine + alpha-D-Ribose 1-phosphate (R01561, EC 2.4.2.1). Catalysed by purine-nucleoside phosphorylase: CGC65_28495; purine-nucleoside phosphorylase: deoD; purine-nucleoside/S-methyl-5'-thioadenosine phosphorylase / adenosine deaminase: CGC65_13940.
- Xanthine => Xanthosine 5'-phosphate. Xanthosine 5'-phosphate + Diphosphate <=> Xanthine + 5-Phospho-alpha-D-ribose 1-diphosphate (R02142, EC 2.4.2.22, 2.4.2.8). Catalysed by hypoxanthine phosphoribosyltransferase: hpt; xanthine phosphoribosyltransferase: CGC65_27280.
- Xanthosine 5'-phosphate => Xanthosine. Xanthosine 5'-phosphate + H2O <=> Xanthosine + Orthophosphate (R02719, EC 3.1.3.5). Catalysed by 5'-nucleotidase / UDP-sugar diphosphatase: CGC65_30535.
- Xanthosine <=> Xanthine. Xanthosine + Orthophosphate <=> Xanthine + alpha-D-Ribose 1-phosphate (R02297, EC 2.4.2.1). Catalysed by purine-nucleoside phosphorylase: CGC65_28495; purine-nucleoside phosphorylase: deoD.
- ATP => dATP. ATP + Formate <=> dATP + CO2 + H2O (R11634, EC 1.1.98.6). Catalysed by ribonucleoside-triphosphate reductase (formate): CGC65_06835, CGC65_08250, CGC65_15090.
- GTP => dGTP. GTP + Formate <=> dGTP + CO2 + H2O (R11633, EC 1.1.98.6). Catalysed by ribonucleoside-triphosphate reductase (formate): CGC65_06835, CGC65_08250, CGC65_15090.
- UTP => UMP. UTP + H2O <=> UMP + Diphosphate (R00662, EC 3.6.1.-). Catalysed by nucleoside triphosphate pyrophosphatase: maf.
- UTP => dUTP. UTP + Formate <=> dUTP + CO2 + H2O (R11635, EC 1.1.98.6). Catalysed by ribonucleoside-triphosphate reductase (formate): CGC65_06835, CGC65_08250, CGC65_15090.
- CTP => CMP. CTP + H2O <=> CMP + Diphosphate (R00515, EC 3.6.1.-). Catalysed by nucleoside triphosphate pyrophosphatase: maf.
- CTP => dCTP. CTP + Formate <=> dCTP + CO2 + H2O (R11636, EC 1.1.98.6). Catalysed by ribonucleoside-triphosphate reductase (formate): CGC65_06835, CGC65_08250, CGC65_15090.
- XTP => Xanthosine 5'-phosphate. XTP + H2O <=> Xanthosine 5'-phosphate + Diphosphate (R02720, EC 3.6.1.66). Catalysed by XTP/dITP diphosphohydrolase: rdgB (CGC65_04900).
- dITP => 2'-Deoxyinosine 5'-phosphate. dITP + H2O <=> 2'-Deoxyinosine 5'-phosphate + Diphosphate (R03531, EC 3.6.1.66). Catalysed by XTP/dITP diphosphohydrolase: rdgB.
- 2'-Deoxyinosine 5'-phosphate => Deoxyinosine. 2'-Deoxyinosine 5'-phosphate + H2O <=> Deoxyinosine + Orthophosphate (R12958, EC 3.1.3.5). Catalysed by 5'-nucleotidase / UDP-sugar diphosphatase: CGC65_30535.
- Deoxyinosine <=> Hypoxanthine. Deoxyinosine + Orthophosphate <=> Hypoxanthine + 2-Deoxy-D-ribose 1-phosphate (R02748, EC 2.4.2.1). Catalysed by purine-nucleoside phosphorylase: CGC65_28495; purine-nucleoside phosphorylase: deoD.
- dAMP <=> dADP. ATP + dAMP <=> ADP + dADP (R01547, EC 2.7.4.3). Catalysed by adenylate kinase: CGC65_26005.
- dAMP => Deoxyadenosine. dAMP + H2O <=> Deoxyadenosine + Orthophosphate (R02088, EC 3.1.3.5). Catalysed by 5'-nucleotidase / UDP-sugar diphosphatase: CGC65_30535.
- Deoxyadenosine <=> Adenine. Deoxyadenosine + Orthophosphate <=> Adenine + 2-Deoxy-D-ribose 1-phosphate (R02557, EC 2.4.2.1). Catalysed by purine-nucleoside phosphorylase: CGC65_28495; purine-nucleoside phosphorylase: deoD.

Name of this pathway: Nucleotide metabolism - Enterocloster bolteae
KEGG pathway cbol01232
Class: Pathway map

## Modules complete in this genome
- Guanine ribonucleotide degradation, GMP => Urate (M00959)
- Adenine ribonucleotide degradation, AMP => Urate (M00958)
